One subsystem of Generic genome-scale metabolic model of Homo sapiens (saracardoso/Metabolic_Models), a genome-scale metabolic model of Homo sapiens: 18 reactions and 18 genes.

- 2-amino-3-oxoadipate + H+ => 5-aminolevulinate + CO2 in the mitochondria. HMR_4657 (EC 2.3.1.37), encoded by ALAS1 or ALAS2 or CPNE7. PMID 7592562.
- 2 5-aminolevulinate => H+ + 2 H2O + porphobilinogen in the cytosol. HMR_4744 (EC 4.2.1.24), encoded by ALAD. PMID 15144063, 2394940.
- H2O + 4 porphobilinogen => 4 H+ + hydroxymethylbilane + 4 NH3 in the cytosol. HMR_4746 (EC 2.5.1.61), encoded by HMBS. PMID 1418238.
- hydroxymethylbilane => H2O + uroporphyrinogen III in the cytosol. HMR_4748 (EC 4.2.1.75), encoded by UROS. PMID 3138984, 6466301, 7092213.
- 4 H+ + uroporphyrinogen III => 4 CO2 + coproporphyrinogen III in the cytosol. HMR_4750 (EC 4.1.1.37), encoded by UROD.
- coproporphyrinogen III + 2 H+ + O2 => 2 CO2 + 2 H2O + protoporphyrinogen IX in the cytosol. HMR_4752 (EC 1.3.3.3), encoded by CPOX. PMID 11248690, 16176984, 16239244.
- 3 O2 + protoporphyrinogen IX => 3 H2O2 + protoporphyrin in the cytosol. HMR_4757 (EC 1.3.3.4), encoded by PPOX.
- coproporphyrin III + 6 H+ <=> coproporphyrinogen III in the cytosol. HMR_4770, no gene assigned. PMID 11281297.
- 6 H+ + uroporphyrin I <=> uroporphyrinogen III in the cytosol. HMR_4769, no gene assigned. PMID 11281297.
- H2O + uroporphyrinogen I <=> hydroxymethylbilane in the cytosol. HMR 4771, no gene assigned.
- 3 O2 + protoporphyrinogen IX => 3 H2O2 + protoporphyrin in the mitochondria. HMR_4755 (EC 1.3.3.4), encoded by PPOX. PMID 14535846, 16621625, 9578577.
- Fe2+ [mitochondria] + protoporphyrin [mitochondria] => 2 H+ [cytosol] + heme [mitochondria]. HMR_4758 (EC 4.99.1.1), encoded by FECH. PMID 11175906, 11215517, 11853551, 11947230, 1624416, 182145, 2310748, 3196293, 3702737, 406931, 6425295, 7309736, 8818224, 9712849, 9808757.
- biliverdin + H+ + NADH => bilirubin + NAD+ in the cytosol. HMR_4764 (EC 1.3.1.24), encoded by BLVRB or BLVRA.
- 4 H+ + uroporphyrinogen I => 4 CO2 + coproporphyrinogen I in the cytosol. Uroporphyrinogen Decarboxylase (EC 4.1.1.37), encoded by UROD. PMID 17360334.
- coproporphyrin I + 6 H+ <=> coproporphyrinogen I in the cytosol. HMR_4773, no gene assigned. PMID 11281297.
- biliverdin + H+ + NADPH => bilirubin + NADP+ in the cytosol. HMR_8634 (EC 1.5.1.30, 1.3.1.24), encoded by BLVRB or BLVRA.
- 4 Fe2+ + 4 H+ + O2 => 4 Fe3+ + 2 H2O in the extracellular. HMR_3991 (EC 1.16.3.1), encoded by CP or HPS3 or FXN or FTH1 or FTMT. PMID 16405854, 2154449, 9162052, 9722559.
- ascorbate + 2 Fe3+ => dehydroascorbic acid + 2 Fe2+ + 2 H+ in the extracellular. HMR_6395 (EC 1.-.-.-), encoded by CYBRD1.

Subsystem: Porphyrin metabolism